L-lysine biosynthesis I in an organism or community that the file does not name
Subsystem of azospira_genomic (mishakula-group/community_sampling), a genome-scale metabolic model of an organism or community that the file does not name. It holds 11 reactions and 11 genes.
The model file names no subsystems; reactions are grouped by the subsystem or pathway that their identifiers have in BiGG, VMH, KEGG or MetaCyc, so a group may be only a fragment of its pathway.

- ATP0 [oryzae_c] + L-Aspartate0 [oryzae_c] + 0.01 oryzae_ASPK_oryzae_c upper bound [fraction_reaction] ⇌ ADP0 [oryzae_c] + 4-Phospho-L-aspartate0 [oryzae_c] + 0.01 oryzae_ASPK_oryzae_c lower bound [fraction_reaction]. ATP:L-aspartate 4-phosphotransferase (EC 2.7.2.4), encoded by oryzae_NC_016616_1_2264874_2263678. KEGG R00480; MetaNetX MNXR96085.
- Phosphate0 [oryzae_c] + NADP0 [oryzae_c] + L-Aspartate4-semialdehyde0 [oryzae_c] + 0.01 oryzae_ASAD_oryzae_c upper bound [fraction_reaction] ⇌ H+0 [oryzae_c] + NADPH0 [oryzae_c] + 4-Phospho-L-aspartate0 [oryzae_c] + 0.01 oryzae_ASAD_oryzae_c lower bound [fraction_reaction]. L-Aspartate-4-semialdehyde:NADP+ oxidoreductase (phosphorylating) (EC 1.2.1.11), encoded by oryzae_NC_016616_1_3434166_3433042. KEGG R02291; MetaNetX MNXR96039.
- H+0 [oryzae_c] + meso-2,6-Diaminopimelate0 [oryzae_c] + 0.01 oryzae_DAPDC_oryzae_c upper bound [fraction_reaction] → CO20 [oryzae_c] + L-Lysine0 [oryzae_c]. meso-2,6-diaminoheptanedioate carboxy-lyase (L-lysine-forming) (EC 4.1.1.20), encoded by oryzae_NC_016616_1_1236862_1235618. KEGG R00451; MetaNetX MNXR97141.
- H+0 [oryzae_c] + NADH0 [oryzae_c] + (2S,4S)-4-Hydroxy-2,3,4,5-tetrahydrodipicolinate0 [oryzae_c] + 0.01 oryzae_rxn02928_oryzae_c0_oryzae_c lower bound [fraction_reaction] → H2O0 [oryzae_c] + NAD0 [oryzae_c] + tetrahydrodipicolinate0 [oryzae_c]. 2,3,4,5-Tetrahydrodipicolinate:NAD+ oxidoreductase (EC 1.17.1.8, 1.3.1.26), encoded by oryzae_NC_016616_1_3283625_3282822.
- H2O0 [oryzae_c] + N-Succinyl-L-2,6-diaminopimelate0 [oryzae_c] + 0.01 oryzae_SDPDS_oryzae_c upper bound [fraction_reaction] → Succinate0 [oryzae_c] + LL-2,6-Diaminopimelate0 [oryzae_c]. N-Succinyl-LL-2,6-diaminoheptanedioate amidohydrolase (EC 3.5.1.18), encoded by oryzae_NC_016616_1_2867864_2868982. KEGG R02734; MetaNetX MNXR104300.
- LL-2,6-Diaminopimelate0 [oryzae_c] + 0.01 oryzae_DAPE_oryzae_c upper bound [fraction_reaction] ⇌ meso-2,6-Diaminopimelate0 [oryzae_c] + 0.01 oryzae_DAPE_oryzae_c lower bound [fraction_reaction]. LL-2,6-Diaminoheptanedioate 2-epimerase (EC 5.1.1.7), encoded by oryzae_NC_016616_1_642773_643600. KEGG R02735; MetaNetX MNXR97143.
- H2O0 [oryzae_c] + Succinyl-CoA0 [oryzae_c] + tetrahydrodipicolinate0 [oryzae_c] + 0.01 oryzae_THDPS_oryzae_c upper bound [fraction_reaction] → CoA0 [oryzae_c] + N-Succinyl-L-2-amino-6-oxopimelate0 [oryzae_c]. Succinyl-CoA:2,3,4,5-tetrahydropyridine-2,6-dicarboxylate N-succinyltransferase (EC 2.3.1.117), encoded by oryzae_NC_016616_1_2865758_2866570. KEGG R04365; MetaNetX MNXR104806.
- 2-Oxoglutarate0 [oryzae_c] + N-Succinyl-L-2,6-diaminopimelate0 [oryzae_c] + 0.01 oryzae_SDPTA_oryzae_c upper bound [fraction_reaction] ⇌ L-Glutamate0 [oryzae_c] + N-Succinyl-L-2-amino-6-oxopimelate0 [oryzae_c] + 0.01 oryzae_SDPTA_oryzae_c lower bound [fraction_reaction]. N-Succinyl-L-2,6-diaminoheptanedioate:2-oxoglutarate amino-transferase (EC 2.6.1.17), encoded by NC_016616_1_20632_21756 or oryzae_NC_016616_1_3491942_3490785. KEGG R04475; MetaNetX MNXR104301.
- H+0 [oryzae_c] + NADPH0 [oryzae_c] + (2S,4S)-4-Hydroxy-2,3,4,5-tetrahydrodipicolinate0 [oryzae_c] + 0.01 oryzae_rxn02929_oryzae_c0_oryzae_c lower bound [fraction_reaction] → H2O0 [oryzae_c] + NADP0 [oryzae_c] + tetrahydrodipicolinate0 [oryzae_c]. 2,3,4,5-Tetrahydrodipicolinate:NADP+ oxidoreductase (EC 1.17.1.8, 1.3.1.26), encoded by oryzae_NC_016616_1_3283625_3282822.
- Pyruvate0 [oryzae_c] + L-Aspartate4-semialdehyde0 [oryzae_c] + 0.01 oryzae_rxn01644_oryzae_c0_oryzae_c upper bound [fraction_reaction] → H2O0 [oryzae_c] + H+0 [oryzae_c] + (2S,4S)-4-Hydroxy-2,3,4,5-tetrahydrodipicolinate0 [oryzae_c]. L-Aspartate-4-semialdehyde hydro-lyase (adding pyruvate and cyclizing) (EC 4.3.3.7, 4.2.1.52), encoded by oryzae_NC_016616_1_2085978_2086850.
- 0.01 agri_rxn01644_agri_c0_agri_c upper bound [fraction_reaction] + Pyruvate0 [agri_c] + L-Aspartate4-semialdehyde0 [agri_c] → (2S,4S)-4-Hydroxy-2,3,4,5-tetrahydrodipicolinate0 [agri_c] + H2O0 [agri_c] + H+0 [agri_c]. L-Aspartate-4-semialdehyde hydro-lyase (adding pyruvate and cyclizing) (EC 4.3.3.7, 4.2.1.52), encoded by agri_NZ_CP026363_1_2693882_2694703.